Automatically generated model for Zebrafish-Liver-dko - Zebrafish-Liver-dko (SimonLammmm/ad-pd-retinoid): Starch and sucrose metabolism
Organism: an organism or community that the file does not name
14 reactions.
The model file names no subsystems; reactions are grouped by the subsystem or pathway that their identifiers have in BiGG, VMH, KEGG or MetaCyc, so a group may be only a fragment of its pathway.

1. UDP-glucose glucophosphohydrolase [cytosol], EC 3.6.1.45
   H2O + UDPglucose -> D-Glucose 1-phosphate + UMP  (cytoplasm)
   KEGG R00287

2. sucrose alpha-glucohydrolase [plasma membrane], EC 3.2.1.20
   H2O + Sucrose -> D-glucose + Beta-D-fructose  (extracellular space)
   KEGG R00802

3. ATP:D-fructose 6-phosphotransferase [mitochondrial outer membrane], EC 2.7.1.1
   ATP + Beta-D-fructose -> ADP + Beta-D-Fructose 6-phosphate  (cytoplasm)
   KEGG R03920

4. alpha-amylase, extracellular (glygn2 -> glygn4)
   8 H2O + glycogen, structure 2 (glycogenin-1,6-{7[1,4-Glc], 4[1,4-Glc]}) -> 8 D-glucose + glycogen, structure 4 (glycogenin-1,6-{2[1,4-Glc], [1,4-Glc]})  (extracellular space)

5. oligo-1,6-glucosidase (glygn4 -> glygn5) [extracellular], EC 3.2.1.10
   H2O + glycogen, structure 4 (glycogenin-1,6-{2[1,4-Glc], [1,4-Glc]}) -> D-glucose + glycogen, structure 5 (glycogenin-2[1,4-Glc])  (extracellular space)

6. glucoamylase, extracellular (glygn5 -> malt)
   H2O + glycogen, structure 5 (glycogenin-2[1,4-Glc]) -> Maltose + Tyr-194 of apo-glycogenin protein (primer for glycogen synthesis)  (extracellular space)

7. maltose glucohydrolase [plasma membrane], EC 3.2.1.20
   H2O + Maltose -> 2 D-glucose  (extracellular space)
   KEGG R00028

8. maltose glucohydrolase [cytosol], EC 3.2.1.20
   H2O + Maltose -> 2 D-glucose  (cytoplasm)
   KEGG R00028

9. glycogen debranching enzyme
   H2O + phosphorylase-limit dextrin (glycogenin-1,6{4[1,4-Glc], 4[1,4-Glc]}) -> D-glucose + glycogen, structure 3 (glycogenin-7[1,4-Glc])  (cytoplasm)

10. glycogen phosphorylase (amyls -> glc-D)
   7 H2O + glycogen, structure 3 (glycogenin-7[1,4-Glc]) -> 7 D-glucose + Tyr-194 of apo-glycogenin protein (primer for glycogen synthesis)  (cytoplasm)

11. glycogenin self-glucosylation
   8 UDPglucose + Tyr-194 of apo-glycogenin protein (primer for glycogen synthesis) -> 8 UDP + 8 H+ + primed glycogenin (glycogenin-8[1,4-Glc])  (cytoplasm)

12. glycogen synthase (ggn -> glygn1)
   3 UDPglucose + primed glycogenin (glycogenin-8[1,4-Glc]) -> 3 UDP + 3 H+ + glycogen, structure 1 (glycogenin-11[1,4-Glc])  (cytoplasm)

13. 1,4-alpha-glucan branching enzyme (glygn1 -> glygn2)
   glycogen, structure 1 (glycogenin-11[1,4-Glc]) -> glycogen, structure 2 (glycogenin-1,6-{7[1,4-Glc], 4[1,4-Glc]})  (cytoplasm)

14. glycogen phosphorylase (glygn2 -> dxtrn)
   3 Phosphate + glycogen, structure 2 (glycogenin-1,6-{7[1,4-Glc], 4[1,4-Glc]}) -> 3 D-Glucose 1-phosphate + phosphorylase-limit dextrin (glycogenin-1,6{4[1,4-Glc], 4[1,4-Glc]})  (cytoplasm)